Transport, Outer Membrane in an organism or community that the file does not name
Subsystem of lane122s000601_bin.1.o (franciscozorrilla/soil_auxo), a genome-scale metabolic model of an organism or community that the file does not name. It holds 26 reactions and 8 genes.
The model file names no subsystems; reactions are grouped by the subsystem or pathway that their identifiers have in BiGG, VMH, KEGG or MetaCyc, so a group may be only a fragment of its pathway.

1. 3-methylbutanoic acid transport via diffusion (extracellular to periplasm) (3MBtex)
   3-Methylbutanoic acid [extracellular space] <=> 3-Methylbutanoic acid [periplasm]
   Genes: k141_296676_flag_1_multi_3_0000_len_3007_4 or k141_496716_flag_1_multi_3_0000_len_2819_1

2. 4-hydroxybenzaldehyde transport via diffusion (extracellular to periplasm) (4HBALDtex)
   4-Hydroxybenzaldehyde [extracellular space] <=> 4-Hydroxybenzaldehyde [periplasm]
   Genes: k141_296676_flag_1_multi_3_0000_len_3007_4 or k141_496716_flag_1_multi_3_0000_len_2819_1

3. D amino valeric acid transport via diffusion  extracellular to periplasm (5APTNtex)
   5-Aminopentanoate [extracellular space] <=> 5-Aminopentanoate [periplasm]

4. L oxoproline transport via diffusion  extracellular (5OXPROtex)
   5-Oxoproline [extracellular space] <=> 5-Oxoproline [periplasm]

5. Arsenate transporter (extracellular to periplasm) (ASO4tex)
   Arsenate [extracellular space] <=> Arsenate [periplasm]
   Genes: k141_296676_flag_1_multi_3_0000_len_3007_4 or k141_496716_flag_1_multi_3_0000_len_2819_1

6. Benzaldehyde transport via diffusion (Extra-organism to periplasm) (BZALtex)
   Benzaldehyde [periplasm] <=> Benzaldehyde [extracellular space]
   Genes: k141_296676_flag_1_multi_3_0000_len_3007_4 or k141_496716_flag_1_multi_3_0000_len_2819_1

7. Benzoate transport via diffusion (extracellular to periplasm) (BZtex)
   Benzoate [extracellular space] <=> Benzoate [periplasm]
   Genes: k141_296676_flag_1_multi_3_0000_len_3007_4 or k141_496716_flag_1_multi_3_0000_len_2819_1

8. Cellulose export system (CELLex)
   Cellulose (n=4 repeating units) [periplasm] => Cellulose (n=4 repeating units) [extracellular space]

9. Chloramphenicol transport via TolC system (CMtpp)
   Chloramphenicol [periplasm] + H+ [periplasm] => Chloramphenicol [extracellular space] + H+ [cytosol]
   Genes: k141_20566_flag_1_multi_4_0000_len_1996_1 and k141_228404_flag_1_multi_4_0000_len_3011_2

10. Cromate transport via diffusion (extracellular to periplasm) (CRO4tex)
   Chromate [extracellular space] <=> Chromate [periplasm]
   Genes: k141_296676_flag_1_multi_3_0000_len_3007_4 or k141_496716_flag_1_multi_3_0000_len_2819_1

11. Doxorubicin transport via TolC system (DOXRBCNtpp)
   Doxorubicin [periplasm] + H+ [periplasm] => Doxorubicin [extracellular space] + H+ [cytosol]
   Genes: k141_20566_flag_1_multi_4_0000_len_1996_1 and k141_228404_flag_1_multi_4_0000_len_3011_2

12. Ferric-dicitrate transport via ton system (extracellular) (FE3DCITtonex)
   Fe(III)dicitrate [extracellular space] + H+ [periplasm] => Fe(III)dicitrate [periplasm] + H+ [cytosol]
   Genes: (k141_16732_flag_1_multi_3_0000_len_2414_4 and k141_32080_flag_1_multi_3_0000_len_2169_3) or (k141_16732_flag_1_multi_3_0000_len_2414_4 and k141_32080_flag_1_multi_3_0000_len_2169_3 and k141_580540_flag_1_multi_4_0000_len_1536_2)

13. Fe-enterobactin transport via ton system (extracellular) (FEENTERtonex)
   Fe-enterobactin [extracellular space] + H+ [periplasm] => Fe-enterobactin [periplasm] + H+ [cytosol]
   Genes: k141_16732_flag_1_multi_3_0000_len_2414_4 and k141_32080_flag_1_multi_3_0000_len_2169_3

14. Fusidic acid transport via TolC system (FUSAtpp)
   Fusidic acid [periplasm] + H+ [periplasm] => Fusidic acid [extracellular space] + H+ [cytosol]
   Genes: k141_20566_flag_1_multi_4_0000_len_1996_1 and k141_228404_flag_1_multi_4_0000_len_3011_2

15. Guanine transport via diffusion (extracellular to periplasm) (GUAtex)
   Guanine [extracellular space] <=> Guanine [periplasm]
   Genes: k141_296676_flag_1_multi_3_0000_len_3007_4 or k141_496716_flag_1_multi_3_0000_len_2819_1

16. Isobutyrate transport via diffusion (extracellular to periplasm) (IBTtex)
   Isobutyrate [extracellular space] <=> Isobutyrate [periplasm]
   Genes: k141_296676_flag_1_multi_3_0000_len_3007_4 or k141_496716_flag_1_multi_3_0000_len_2819_1

17. Maltohexaose transport via diffusion (extracellular to periplasm) irreversible (MALTHXtexi)
   Maltohexaose [extracellular space] => Maltohexaose [periplasm]

18. Cytosine transport in via diffusion (MCSNtex)
   5-Methylcytosine [extracellular space] <=> 5-Methylcytosine [periplasm]

19. Oxalate:Formate antiporter (extracellular to periplasm) (OXFOtex)
   Oxalate [extracellular space] <=> Oxalate [periplasm]
   Genes: k141_296676_flag_1_multi_3_0000_len_3007_4 or k141_496716_flag_1_multi_3_0000_len_2819_1

20. Propanol transport via diffusion (extracellular to periplasm) (PPOHtex)
   1-Propanol [extracellular space] <=> 1-Propanol [periplasm]
   Genes: k141_296676_flag_1_multi_3_0000_len_3007_4 or k141_496716_flag_1_multi_3_0000_len_2819_1

21. Pentanoate transport via diffusion (extracellular to periplasm) (PTAtex)
   Pentanoate [extracellular space] <=> Pentanoate [periplasm]
   Genes: k141_296676_flag_1_multi_3_0000_len_3007_4 or k141_496716_flag_1_multi_3_0000_len_2819_1

22. Salmochelin S4 Fe III transport via ton system extracellular (SALCHS4FEtonex)
   H+ [periplasm] + Salmochelin-S4-Fe-III [extracellular space] => H+ [cytosol] + Salmochelin-S4-Fe-III [periplasm]
   Genes: (k141_16732_flag_1_multi_3_0000_len_2414_4 and k141_32080_flag_1_multi_3_0000_len_2169_3) or (k141_16732_flag_1_multi_3_0000_len_2414_4 and k141_32080_flag_1_multi_3_0000_len_2169_3 and k141_408188_flag_1_multi_3_0000_len_2027_1)

23. Toluene  outer membrane porin transport (TOLtex)
   Toluene [extracellular space] <=> Toluene [periplasm]
   Genes: k141_296676_flag_1_multi_3_0000_len_3007_4 or k141_496716_flag_1_multi_3_0000_len_2819_1

24. Tetracycline transport via TolC system (TTRCYCtpp)
   H+ [periplasm] + Tetracycline [periplasm] => H+ [cytosol] + Tetracycline [extracellular space]
   Genes: k141_20566_flag_1_multi_4_0000_len_1996_1 and k141_228404_flag_1_multi_4_0000_len_3011_2

25. Novobiocin transport via diffusion (extracellular to periplasm) (NOVBCNtex)
   Novobiocin [extracellular space] <=> Novobiocin [periplasm]
   Genes: none (spontaneous)

26. Novobiocin transport via TolC system (NOVBCNtpp)
   H+ [periplasm] + Novobiocin [periplasm] => H+ [cytosol] + Novobiocin [extracellular space]
   Genes: k141_20566_flag_1_multi_4_0000_len_1996_1 and k141_228404_flag_1_multi_4_0000_len_3011_2

Genes: k141_296676_flag_1_multi_3_0000_len_3007_4, k141_496716_flag_1_multi_3_0000_len_2819_1, k141_20566_flag_1_multi_4_0000_len_1996_1, k141_228404_flag_1_multi_4_0000_len_3011_2, k141_16732_flag_1_multi_3_0000_len_2414_4, k141_32080_flag_1_multi_3_0000_len_2169_3, k141_580540_flag_1_multi_4_0000_len_1536_2, k141_408188_flag_1_multi_3_0000_len_2027_1